One subsystem of GCA_003697165.2 (dienerlab/2026_strain_course), a genome-scale metabolic model of an organism or community that the file does not name: 3 reactions and 4 genes.

reaction | equation | compartment | EC | gene rule | PMID
dTTP:alpha-D-glucose-1-phosphate thymidylyltransferase | Glucose-1-phosphate + TTP ⇌ PPi + dTDPglucose | cytosol | 2.7.7.24 | CP033092_2_1843 or CP033092_2_4513 | -
dTDPglucose 4,6-hydro-lyase | dTDPglucose → H2O + dTDP-4-oxo-6-deoxy-D-glucose | cytosol | 4.2.1.46 | CP033092_2_1841 or CP033092_2_4514 | -
dTDP-4-amino-4,6-dideoxy-D-galactose:2-oxoglutarate aminotransferase | 2-Oxoglutarate + dTDP-4-amino-4,6-dideoxy-D-galactose ⇌ L-Glutamate + dTDP-4-oxo-6-deoxy-D-glucose | cytosol | 2.6.1.59 | - | -

Genes: CP033092_2_1843, CP033092_2_4513, CP033092_2_1841, CP033092_2_4514

Subsystem: dTDP-N-acetylviosamine biosynthesis